SRR9219885.asm1 (Gibbons-Lab/2021_microbiome_course_data): Membrane bioenergetics
Organism: an organism or community that the file does not name
5 reactions and 17 genes.
The model file names no subsystems; reactions are grouped by the subsystem or pathway that their identifiers have in BiGG, VMH, KEGG or MetaCyc, so a group may be only a fragment of its pathway.

reaction | equation | compartment | EC | gene rule | PMID
Menaquinol oxidase  71 protons | 2 H+ [cytosol] + Menaquinol 7 [cytosol] + 0.5 O2 [cytosol] -> H2O [cytosol] + 2 H+ [extracellular space] + Menaquinone 7 [cytosol] | several | - | (k141_201_142 and k141_201_143) or (k141_251_13 and k141_251_14) or (k141_201_142 and k141_254_149 and k141_260_15 and k141_260_16) | -
Menauinol oxidase  72 protons | 4 H+ [cytosol] + Menaquinol 7 [cytosol] + 0.5 O2 [cytosol] -> H2O [cytosol] + 4 H+ [extracellular space] + Menaquinone 7 [cytosol] | several | - | k141_251_12 and k141_251_13 and k141_251_14 | -
FMN reductase  NADPH dependent | FMN C17H19N4O9P + H+ + NADPH -> Flavin mononucleotide reduced C17H21N4O9P + NADP+ | cytosol | - | k141_201_26 | -
Heme O synthase | Farnesyl diphosphate + H2O + Protoheme -> Heme O C49H56FeN4O5 + Diphosphate | cytosol | 2.5.1.- | k141_251_16 | -
Nitrate reductase | 2 H+ [cytosol] + Menaquinol 7 [cytosol] + Nitrate [cytosol] -> H2O [cytosol] + 2 H+ [extracellular space] + Menaquinone 7 [cytosol] + Nitrite [cytosol] | several | - | k141_170_28 or (k141_170_28 and k141_82_1) or (k141_114_7 and k141_49_11 and k141_49_8) or (k141_49_10 and k141_49_11 and k141_49_9) | -